One subsystem of output_orthofinder_from_ec042 (PaulineGHG/aucomana), a genome-scale metabolic model of an organism or community that the file does not name: 5 reactions and 5 genes.

- NAD+ + D-altronate ⇌ H+ + NADH + D-tagaturonate in the cytosol. altronate oxidoreductase, encoded by SF1572.
- aldehydo-D-galacturonate ⇌ D-tagaturonate in the cytosol. uronate isomerase, encoded by SF3132.
- D-altronate → H2O + 2-dehydro-3-deoxy-D-gluconate in the cytosol. altronate hydrolase, encoded by SF3131.
- 2-dehydro-3-deoxy-D-gluconate + ATP → H+ + 2-dehydro-3-deoxy-D-gluconate 6-phosphate + ADP in the cytosol. 2-dehydro-3-deoxygluconokinase, encoded by SF3557.
- 2-dehydro-3-deoxy-D-gluconate 6-phosphate → pyruvate + D-glyceraldehyde 3-phosphate in the cytosol. KHG/KDPG aldolase [includes: 4-hydroxy-2-oxoglutarate aldolase; 2 dehydro-3-deoxy-phosphogluconate aldolase], encoded by SF1860.

Genes: SF1572, SF3131, SF3557, SF3132, SF1860

Subsystem: D-galacturonate degradation I